One subsystem of blankName (saracardoso/Metabolic_Models), a genome-scale metabolic model of Homo sapiens: 50 reactions and 9 genes.

1. MAR03053
   12,15,18,21-tetracosatetraenoyl-CoA + 11 CoA + 11 H2O + 11 NAD+ + 7 O2 -> 12 acetyl-CoA + 11 H+ + 7 H2O2 + 11 NADH  (peroxisome)

2. MAR03054
   (9Z,12Z,15Z,18Z,21Z)-tetracosapentaenoyl-CoA + 11 CoA + 11 H2O + 11 NAD+ + 6 O2 -> 12 acetyl-CoA + 11 H+ + 6 H2O2 + 11 NADH  (peroxisome) Closed in the default model.

3. MAR03055
   (9Z,12Z,15Z,18Z)-tetracosatetraenoyl-CoA + 11 CoA + 11 H2O + 11 NAD+ + 11 O2 -> 12 acetyl-CoA + 3 H+ + 11 H2O2 + 11 NADH  (peroxisome) Closed in the default model.

4. MAR03057, EC 1.3.3.6
   hexacosanoyl-CoA + O2 -> (2E)-hexacosenoyl-CoA + H2O2  (peroxisome)
   Genes: ACOX3 or ACOX1
   Evidence: PMID 7876265, 17458872

5. MAR03058, EC 4.2.1.17
   (2E)-hexacosenoyl-CoA + H2O -> 3-hydroxyhexacosanoyl-CoA  (peroxisome)
   Genes: HADHA and EHHADH and ECI1 and ECI2
   Evidence: PMID 16385454, 8902629, 9089413

6. MAR03059, EC 1.1.1.35, 1.1.1.211
   3-hydroxyhexacosanoyl-CoA + NAD+ -> 3-oxohexacosanoyl-CoA + H+ + NADH  (peroxisome)
   Genes: ACAA1 and EHHADH and HSD17B4
   Evidence: PMID 16385454, 8902629, 9089413

7. MAR03060, EC 2.3.1.16
   3-oxohexacosanoyl-CoA + CoA -> acetyl-CoA + tetracosanoyl-CoA  (peroxisome)
   Genes: ACAA1 and MYO5B
   Evidence: PMID 1679347

8. MAR03062, EC 1.3.3.6
   O2 + tetracosanoyl-CoA -> (2E)-tetracosenoyl-CoA + H2O2  (peroxisome)
   Genes: ACOX3 or ACOX1

9. MAR03063, EC 4.2.1.17
   (2E)-tetracosenoyl-CoA + H2O -> 3-hydroxytetracosanoyl-CoA  (peroxisome)
   Genes: HADHA and EHHADH and ECI1 and ECI2

10. MAR03064, EC 1.1.1.35, 1.1.1.211
   3-hydroxytetracosanoyl-CoA + NAD+ -> 3-oxotetracosanoyl-CoA + H+ + NADH  (peroxisome)
   Genes: ACAA1 and EHHADH and HSD17B4

11. MAR03065, EC 2.3.1.16
   3-oxotetracosanoyl-CoA + CoA -> acetyl-CoA + docosanoyl-CoA  (peroxisome)
   Genes: ACAA1 and MYO5B

12. MAR03066, EC 1.3.3.6
   docosanoyl-CoA + O2 -> (2E)-docosenoyl-CoA + H2O2  (peroxisome)
   Genes: ACOX3 or ACOX1

13. MAR03067, EC 4.2.1.17
   (2E)-docosenoyl-CoA + H2O -> 3-hydroxydocosanoyl-CoA  (peroxisome)
   Genes: HADHA and EHHADH and ECI1 and ECI2

14. MAR03068, EC 1.1.1.35, 1.1.1.211
   3-hydroxydocosanoyl-CoA + NAD+ -> 3-oxodocosanoyl-CoA + H+ + NADH  (peroxisome)
   Genes: ACAA1 and EHHADH and HSD17B4

15. MAR03069, EC 2.3.1.16
   3-oxodocosanoyl-CoA + CoA -> acetyl-CoA + eicosanoyl-CoA  (peroxisome)
   Genes: ACAA1 and MYO5B

16. MAR03070, EC 1.3.3.6
   eicosanoyl-CoA + O2 -> (2E)-eicosenoyl-CoA + H2O2  (peroxisome)
   Genes: ACOX3 or ACOX1

17. MAR03071, EC 4.2.1.17
   (2E)-eicosenoyl-CoA + H2O -> 3-hydroxyeicosanoyl-CoA  (peroxisome)
   Genes: HADHA and EHHADH and ECI1 and ECI2

18. MAR03072, EC 1.1.1.35, 1.1.1.211
   3-hydroxyeicosanoyl-CoA + NAD+ -> 3-oxoeicosanoyl-CoA + H+ + NADH  (peroxisome)
   Genes: ACAA1 and EHHADH and HSD17B4

19. MAR03073, EC 2.3.1.16
   3-oxoeicosanoyl-CoA + CoA -> acetyl-CoA + stearoyl-CoA  (peroxisome)
   Genes: ACAA1 and MYO5B

20. MAR03074, EC 1.3.3.6
   O2 + stearoyl-CoA -> (2E)-octadecenoyl-CoA + H2O2  (peroxisome)
   Genes: ACOX3 or ACOX1

21. MAR03075, EC 4.2.1.17
   (2E)-octadecenoyl-CoA + H2O -> 3-hydroxyoctadecanoyl-CoA  (peroxisome)
   Genes: HADHA and EHHADH and ECI1 and ECI2

22. MAR03076, EC 1.1.1.35, 1.1.1.211
   3-hydroxyoctadecanoyl-CoA + NAD+ -> 3-oxooctadecanoyl-CoA + H+ + NADH  (peroxisome)
   Genes: ACAA1 and EHHADH and HSD17B4

23. MAR03077, EC 2.3.1.16
   3-oxooctadecanoyl-CoA + CoA -> acetyl-CoA + palmitoyl-CoA  (peroxisome)
   Genes: ACAA1 and MYO5B

24. MAR03078, EC 1.3.3.6
   O2 + palmitoyl-CoA -> (2E)-hexadecenoyl-CoA + H2O2  (peroxisome)
   Genes: ACOX3 or ACOX1
   Evidence: PMID 17603022, 6240978, 7876265

25. MAR03079, EC 4.2.1.17
   (2E)-hexadecenoyl-CoA + H2O -> (S)-3-hydroxyhexadecanoyl-CoA  (peroxisome)
   Genes: HADHA and EHHADH and ECI1 and ECI2
   Evidence: PMID 8012501, 8188243

26. MAR03080, EC 1.1.1.35, 1.1.1.211
   (S)-3-hydroxyhexadecanoyl-CoA + NAD+ -> 3-oxopalmitoyl-CoA + H+ + NADH  (peroxisome)
   Genes: ACAA1 and EHHADH and HSD17B4
   Evidence: PMID 10231530, 10329704, 1550553, 1651711, 7150615, 8188243, 8687463, 9553139

27. MAR03081, EC 2.3.1.16
   3-oxopalmitoyl-CoA + CoA -> acetyl-CoA + myristoyl-CoA  (peroxisome)
   Genes: ACAA1 and MYO5B
   Evidence: PMID 10706581, 1121274, 1679347, 3194209, 6378901, 8241273

28. MAR03082, EC 1.3.3.6
   myristoyl-CoA + O2 -> (2E)-tetradecenoyl-CoA + H2O2  (peroxisome)
   Genes: ACOX3 or ACOX1
   Evidence: PMID 17603022, 6240978, 7876265

29. MAR03083, EC 4.2.1.17
   (2E)-tetradecenoyl-CoA + H2O -> (S)-3-hydroxytetradecanoyl-CoA  (peroxisome)
   Genes: HADHA and EHHADH and ECI1 and ECI2
   Evidence: PMID 8012501, 8188243

30. MAR03084, EC 1.1.1.35, 1.1.1.211
   (S)-3-hydroxytetradecanoyl-CoA + NAD+ -> 3-oxotetradecanoyl-CoA + H+ + NADH  (peroxisome)
   Genes: ACAA1 and EHHADH and HSD17B4
   Evidence: PMID 10231530, 10329704, 1550553, 1651711, 7150615, 8188243, 8687463, 9553139

31. MAR03085, EC 2.3.1.16
   3-oxotetradecanoyl-CoA + CoA -> acetyl-CoA + lauroyl-CoA  (peroxisome)
   Genes: ACAA1 and MYO5B
   Evidence: PMID 1121274, 1679347, 3194209, 6378901, 8241273

32. MAR03086, EC 1.3.3.6
   lauroyl-CoA + O2 -> (2E)-dodecenoyl-CoA + H2O2  (peroxisome)
   Genes: ACOX3 or ACOX1
   Evidence: PMID 17603022, 6240978, 7876265

33. MAR03087, EC 4.2.1.17
   (2E)-dodecenoyl-CoA + H2O -> (S)-3-hydroxydodecanoyl-CoA  (peroxisome)
   Genes: HADHA and EHHADH and ECI1 and ECI2
   Evidence: PMID 8012501, 8188243

34. MAR03088, EC 1.1.1.35, 1.1.1.211
   (S)-3-hydroxydodecanoyl-CoA + NAD+ -> 3-oxododecanoyl-CoA + H+ + NADH  (peroxisome)
   Genes: ACAA1 and EHHADH and HSD17B4
   Evidence: PMID 10231530, 10329704, 1550553, 1651711, 7150615, 8188243, 8687463, 9553139

35. MAR03089, EC 2.3.1.16
   3-oxododecanoyl-CoA + CoA -> acetyl-CoA + decanoyl-CoA  (peroxisome)
   Genes: ACAA1 and MYO5B
   Evidence: PMID 1121274, 1679347, 3194209, 6378901, 8241273

36. MAR03090, EC 1.3.3.6
   decanoyl-CoA + O2 -> (2E)-decenoyl-CoA + H2O2  (peroxisome)
   Genes: ACOX3 or ACOX1
   Evidence: PMID 17603022, 6240978, 7876265

37. MAR03091, EC 4.2.1.17
   (2E)-decenoyl-CoA + H2O -> (S)-hydroxydecanoyl-CoA  (peroxisome)
   Genes: HADHA and EHHADH and ECI1 and ECI2
   Evidence: PMID 8012501, 8188243

38. MAR03092, EC 1.1.1.35, 1.1.1.211
   (S)-hydroxydecanoyl-CoA + NAD+ -> 3-oxodecanoyl-CoA + H+ + NADH  (peroxisome)
   Genes: ACAA1 and EHHADH and HSD17B4
   Evidence: PMID 10231530, 10329704, 1550553, 1651711, 7150615, 8188243, 8687463, 9553139

39. MAR03093, EC 2.3.1.16
   3-oxodecanoyl-CoA + CoA -> acetyl-CoA + octanoyl-CoA  (peroxisome)
   Genes: ACAA1 and MYO5B
   Evidence: PMID 1121274, 1679347, 3194209, 6378901, 8241273

40. MAR03094, EC 1.3.3.6
   O2 + octanoyl-CoA -> (2E)-octenoyl-CoA + H2O2  (peroxisome)
   Genes: ACOX3 or ACOX1
   Evidence: PMID 13295225, 3597357

41. MAR03095, EC 4.2.1.17
   (2E)-octenoyl-CoA + H2O -> (S)-hydroxyoctanoyl-CoA  (peroxisome)
   Genes: HADHA and EHHADH and ECI1 and ECI2
   Evidence: PMID 8012501, 8188243, 13295248

42. MAR03096, EC 1.1.1.35, 1.1.1.211
   (S)-hydroxyoctanoyl-CoA + NAD+ -> 3-oxooctanoyl-CoA + H+ + NADH  (peroxisome)
   Genes: ACAA1 and EHHADH and HSD17B4
   Evidence: PMID 10231530, 10329704, 1550553, 1651711, 7150615, 8188243, 8687463, 9553139, 8687463

43. MAR03097, EC 2.3.1.16
   3-oxooctanoyl-CoA + CoA -> acetyl-CoA + hexanoyl-CoA  (peroxisome)
   Genes: ACAA1 and MYO5B
   Evidence: PMID 1121274, 1679347, 3194209, 6378901, 8241273, 1550553

44. MAR03098, EC 1.3.3.6
   hexanoyl-CoA + O2 -> (2E)-hexenoyl-CoA + H2O2  (peroxisome)
   Genes: ACOX3 or ACOX1
   Evidence: PMID 13295225, 3597357

45. MAR03099, EC 4.2.1.17
   (2E)-hexenoyl-CoA + H2O -> (S)-hydroxyhexanoyl-CoA  (peroxisome)
   Genes: HADHA and EHHADH and ECI1 and ECI2
   Evidence: PMID 8012501, 8188243

46. MAR03100, EC 1.1.1.35, 1.1.1.211
   (S)-hydroxyhexanoyl-CoA + NAD+ -> 3-oxohexanoyl-CoA + H+ + NADH  (peroxisome)
   Genes: ACAA1 and EHHADH and HSD17B4
   Evidence: PMID 10231530, 10329704, 1550553, 1651711, 7150615, 8188243, 8687463, 9553139, 8687463

47. MAR03101, EC 2.3.1.16
   3-oxohexanoyl-CoA + CoA -> acetyl-CoA + butyryl-CoA  (peroxisome)
   Genes: ACAA1 and MYO5B
   Evidence: PMID 10806397, 1121274, 1679347, 1735445, 1979337, 2048733, 3194209, 6378901, 8241273, 1550553

48. MAR03102, EC 1.3.3.6
   butyryl-CoA + O2 -> crotonyl-CoA + H2O2  (peroxisome)
   Genes: ACOX3 or ACOX1
   Evidence: PMID 13295225, 3597357

49. MAR03103, EC 4.2.1.17
   crotonyl-CoA + H2O -> (S)-3-hydroxybutyryl-CoA  (peroxisome)
   Genes: HADHA and EHHADH and ECI1 and ECI2
   Evidence: PMID 1735445, 8012501, 8188243, 13295248

50. MAR03104, EC 1.1.1.35, 1.1.1.211
   (S)-3-hydroxybutyryl-CoA + NAD+ -> acetoacetyl-CoA + H+ + NADH  (peroxisome)
   Genes: ACAA1 and EHHADH and HSD17B4
   Evidence: PMID 10231530, 10329704, 1651711, 1735445, 6773478, 7150615, 8188243, 8687463, 9553139, 8687463, 10231530

Genes: ACOX3, ACOX1, HADHA, EHHADH, ECI1, ECI2, ACAA1, HSD17B4, MYO5B

Subsystem: Beta oxidation of even-chain fatty acids (peroxisomal)